Cardiolipin Biosynthesis CL(i-12:0/a-17:0/a-15:0/i-12:0)[rac] (SMP0367146)

Organism: Homo sapiens
Category: Metabolite Pathway / Metabolic

Description
Cardiolipin (CL) is an important component of the inner mitochondrial membrane where it constitutes about 20% of the total lipid composition. It is essential for the optimal function of numerous enzymes that are involved in mitochondrial energy metabolism (Wikipedia). Cardiolipin biosynthesis occurs mainly in the mitochondria, but there also exists an alternative synthesis route for CDP-diacylglycerol that takes place in the endoplasmic reticulum. This second route may supplement this pathway. All membrane-localized enzymes are coloured dark green in the image. First, dihydroxyacetone phosphate (or glycerone phosphate) from glycolysis is used by the cytosolic enzyme glycerol-3-phosphate dehydrogenase [NAD(+)] to synthesize sn-glycerol 3-phosphate. Second, the mitochondrial outer membrane enzyme glycerol-3-phosphate acyltransferase esterifies an acyl-group to the sn-1 position of sn-glycerol 3-phosphate to form 1-acyl-sn-glycerol 3-phosphate (lysophosphatidic acid or LPA). Third, the enzyme 1-acyl-sn-glycerol-3-phosphate acyltransferase converts LPA into phosphatidic acid (PA or 1,2-diacyl-sn-glycerol 3-phosphate) by esterifying an acyl-group to the sn-2 position of the glycerol backbone. PA is then transferred to the inner mitochondrial membrane to continue cardiolipin synthesis. Fourth, magnesium-dependent phosphatidate cytidylyltransferase catalyzes the conversion of PA into CDP-diacylglycerol. Fifth, CDP-diacylglycerol--glycerol-3-phosphate 3-phosphatidyltransferase synthesizes phosphatidylglycerophosphate (PGP). Sixth, phosphatidylglycerophosphatase and protein-tyrosine phosphatase dephosphorylates PGP to form phosphatidylglycerol (PG). Last, cardiolipin synthase catalyzes the synthesis of cardiolipin by transferring a phosphatidyl group from a second CDP-diacylglycerol to PG. It requires a divalent metal cation cofactor.

Reactions among these elements
1. Dihydroxyacetone phosphate + NADH => Glycerol 3-phosphate + NAD; catalysed by Glycerol-3-phosphate dehydrogenase [NAD(+)], cytoplasmic (GPD1)
2. Isododecanoyl-CoA + Glycerol 3-phosphate => Coenzyme A + LysoPA(i-12:0/0:0); catalysed by Glycerol-3-phosphate acyltransferase (GPAM)
3. LysoPA(i-12:0/0:0) + Anteisoheptadecanoyl-CoA => PA(i-12:0/a-17:0) + Coenzyme A; catalysed by 1-Acyl-sn-glycerol-3-phosphate acyltransferase epsilon (AGPAT5)
4. Cytidine triphosphate + PA(i-12:0/a-17:0) => Pyrophosphate + CDP-DG(i-12:0/a-17:0); catalysed by Phosphatidate cytidylyltransferase 2 (CDS2)
5. CDP-DG(i-12:0/a-17:0) + Glycerol 3-phosphate => PGP(i-12:0/a-17:0) + Cytidine monophosphate; catalysed by CDP-diacylglycerol--glycerol-3-phosphate 3-phosphatidyltransferase, mitochondrial (PGS1)

Proteins
Glycerol-3-phosphate dehydrogenase [NAD(+)], cytoplasmic (GPD1, P21695); 1-Acyl-sn-glycerol-3-phosphate acyltransferase epsilon (AGPAT5, Q9NUQ2); Phosphatidate cytidylyltransferase 2 (CDS2, O95674); CDP-diacylglycerol--glycerol-3-phosphate 3-phosphatidyltransferase, mitochondrial (PGS1, Q32NB8); Phosphatidylglycerophosphatase and protein-tyrosine phosphatase 1 (PTPMT1, Q8WUK0); Cardiolipin synthase (CRLS1, Q9UJA2); Glycerol-3-phosphate acyltransferase

Genes in the diagram
GPAM

Metabolites
Anteisoheptadecanoyl-CoA; CDP-DG(a-15:0/i-12:0); CDP-DG(i-12:0/a-17:0); Coenzyme A; Cytidine monophosphate; Cytidine triphosphate; Dihydroxyacetone phosphate; Glycerol 3-phosphate; Hydrogen Ion; Isododecanoyl-CoA; LysoPA(i-12:0/0:0); NAD; NADH; PA(i-12:0/a-17:0); PG(16:0/16:0); PGP(i-12:0/a-17:0); Phosphate; Pyrophosphate; Water

References
PMID 16678169, PMID 21173190, PMID 22409430, PMID 18238778, PMID 16460752, PMID 24549054, PMID 7772607, PMID 14702039, PMID 17974005